One subsystem of bin10.fa_assembly.RAST.mdl (vicru93/Community-scale-metabolic-modelling-in-AD), a genome-scale metabolic model of an organism or community that the file does not name: 4 reactions and 10 genes.
The model file names no subsystems; reactions are grouped by the subsystem or pathway that their identifiers have in BiGG, VMH, KEGG or MetaCyc, so a group may be only a fragment of its pathway.

1. S-(hydroxymethyl)glutathione synthase, EC 4.4.1.22
   GSH + Formaldehyde ⇌ S-(Hydroxymethyl)glutathione  (cytosol)
   Rhea 22489, 22491; KEGG R06982; MetaNetX MNXR99239

2. ATP:D-fructose-6-phosphate 1-phosphotransferase, EC 2.7.1.11
   ATP + D-fructose-6-phosphate → ADP + H+ + D-fructose-1,6-bisphosphate  (cytosol)
   Genes: bin10.fa_assembly.RAST.CDS.2097 and bin10.fa_assembly.RAST.CDS.1037 and bin10.fa_assembly.RAST.CDS.2097_mRNA and bin10.fa_assembly.RAST.CDS.1037_mRNA
   Rhea 16112; KEGG R00756; MetaNetX MNXR138694

3. D-Fructose-1,6-bisphosphate 1-phosphohydrolase, EC 3.1.3.11
   H2O + D-fructose-1,6-bisphosphate → Phosphate + D-fructose-6-phosphate  (cytosol)
   Genes: bin10.fa_assembly.RAST.CDS.466 and bin10.fa_assembly.RAST.CDS.2364 and bin10.fa_assembly.RAST.CDS.466_mRNA and bin10.fa_assembly.RAST.CDS.2364_mRNA
   Rhea 11067, 11065; KEGG R00762; MetaNetX MNXR138346

4. D-fructose-1,6-bisphosphate D-glyceraldehyde-3-phosphate-lyase (glycerone-phosphate-forming), EC 4.1.2.13
   D-fructose-1,6-bisphosphate ⇌ Glycerone-phosphate + Glyceraldehyde3-phosphate  (cytosol)
   Genes: bin10.fa_assembly.RAST.CDS.1188 and bin10.fa_assembly.RAST.CDS.1188_mRNA
   Rhea 14732; KEGG R01068; MetaNetX MNXR99459

Genes: bin10.fa_assembly.RAST.CDS.2097, bin10.fa_assembly.RAST.CDS.1037, bin10.fa_assembly.RAST.CDS.2097_mRNA, bin10.fa_assembly.RAST.CDS.1037_mRNA, bin10.fa_assembly.RAST.CDS.466, bin10.fa_assembly.RAST.CDS.2364, bin10.fa_assembly.RAST.CDS.466_mRNA, bin10.fa_assembly.RAST.CDS.2364_mRNA, bin10.fa_assembly.RAST.CDS.1188, bin10.fa_assembly.RAST.CDS.1188_mRNA

Subsystem: Methane metabolism